GCA_025148125.1 (dienerlab/2026_strain_course): 3-hydroxypropanoate cycle
Organism: an organism or community that the file does not name
5 reactions and 6 genes.

1. Propanoyl-CoA:carbon-dioxide ligase (ADP-forming), EC 6.4.1.3
   ATP + H2CO3 + Propionyl-CoA -> Phosphate + H+ + ADP + D-methylmalonyl-CoA  (cytosol)
   Genes: CP102267_1_1572
   KEGG R01859; MetaNetX MNXR103100

2. Acetyl-CoA carbon-dioxide ligase, EC 2.1.3.15
   Acetyl-CoA + carboxybiotin -> Malonyl-CoA + BIOT  (cytosol)
   Genes: CP102267_1_1958 or CP102267_1_2774

3. butanoyl-CoA:carbon-dioxide ligase (ADP-forming), EC 6.4.1.3
   4 H+ + ATP + H2CO3 + Butyryl-CoA -> Phosphate + ADP + Ethylmalonyl-CoA  (cytosol)
   Genes: CP102267_1_1572
   KEGG R08924; MetaNetX MNXR112415

4. biotin-carboxyl-carrier-protein:carbon-dioxide ligase (ADP-forming), EC 6.3.4.14
   ATP + H2CO3 + Holo-[carboxylase] -> Phosphate + H+ + ADP + Carboxybiotin-carboxyl-carrier protein  (cytosol)
   Genes: CP102267_1_1245 or CP102267_1_1957 or CP102267_1_2775
   KEGG R04385; MetaNetX MNXR96330

5. Acetyl-CoA:carbon-dioxide ligase (ADP-forming), EC 2.1.3.15
   Acetyl-CoA + Carboxybiotin-carboxyl-carrier protein -> Malonyl-CoA + Holo-[carboxylase]  (cytosol)
   Genes: CP102267_1_1958 or CP102267_1_2774
   KEGG R04386; MetaNetX MNXR95220

Genes: CP102267_1_1572, CP102267_1_1958, CP102267_1_2774, CP102267_1_1245, CP102267_1_1957, CP102267_1_2775